ecModel_batch (SysBioChalmers/EnzymeConstrained_humanModels): Beta oxidation of even-chain fatty acids (mitochondrial) (part 1 of 2)
Organism: Homo sapiens
340 reactions and 13 genes.

reaction | equation | compartment | EC | gene rule | PMID
(arm) | docosanoyl-CoA + FAD => pmet_HMR_3107 | mitochondria | - | ACADVL or ACADL or ACADM or ACAD9 | -
(No1) | 6.825e-06 prot_P49748 [extracellular] + pmet_HMR_3107 [mitochondria] => (2E)-docosenoyl-CoA [mitochondria] + FADH2 [mitochondria] | several | - | ACADVL | -
(No1) | (2E)-docosenoyl-CoA [mitochondria] + H2O [mitochondria] + 4.9017e-08 prot_P30084 [extracellular] + 4.9017e-08 prot_P40939 [extracellular] + 4.9017e-08 prot_Q08426 [extracellular] => 3-hydroxydocosanoyl-CoA [mitochondria] | several | - | HADHA and EHHADH and ECHS1 | -
(No1) | 3-hydroxydocosanoyl-CoA [mitochondria] + NAD+ [mitochondria] + 1.5288e-07 prot_P40939 [extracellular] + 1.5288e-07 prot_Q16836 [extracellular] + 1.5288e-07 prot_Q99714 [extracellular] => 3-oxodocosanoyl-CoA [mitochondria] + H+ [mitochondria] + NADH [mitochondria] | several | - | HSD17B10 and HADHA and HADH | -
(No1) | 3-oxodocosanoyl-CoA [mitochondria] + CoA [mitochondria] + 1.8769e-05 prot_P40939 [extracellular] + 1.8769e-05 prot_P42765 [extracellular] + 1.8769e-05 prot_P55084 [extracellular] => acetyl-CoA [mitochondria] + eicosanoyl-CoA [mitochondria] | several | - | HADHA and HADHB and ACAA2 | -
(arm) | eicosanoyl-CoA + FAD => pmet_HMR_3111 | mitochondria | - | ACADVL or ACADL or ACADM or ACAD9 | -
(No1) | 6.825e-06 prot_P49748 [extracellular] + pmet_HMR_3111 [mitochondria] => (2E)-eicosenoyl-CoA [mitochondria] + FADH2 [mitochondria] | several | - | ACADVL | -
(No1) | (2E)-eicosenoyl-CoA [mitochondria] + H2O [mitochondria] + 4.9017e-08 prot_P30084 [extracellular] + 4.9017e-08 prot_P40939 [extracellular] + 4.9017e-08 prot_Q08426 [extracellular] => 3-hydroxyeicosanoyl-CoA [mitochondria] | several | - | HADHA and EHHADH and ECHS1 | -
(No1) | 3-hydroxyeicosanoyl-CoA [mitochondria] + NAD+ [mitochondria] + 1.5288e-07 prot_P40939 [extracellular] + 1.5288e-07 prot_Q16836 [extracellular] + 1.5288e-07 prot_Q99714 [extracellular] => 3-oxoeicosanoyl-CoA [mitochondria] + H+ [mitochondria] + NADH [mitochondria] | several | - | HSD17B10 and HADHA and HADH | -
(No1) | 3-oxoeicosanoyl-CoA [mitochondria] + CoA [mitochondria] + 1.8769e-05 prot_P40939 [extracellular] + 1.8769e-05 prot_P42765 [extracellular] + 1.8769e-05 prot_P55084 [extracellular] => acetyl-CoA [mitochondria] + stearoyl-CoA [mitochondria] | several | - | HADHA and HADHB and ACAA2 | -
(arm) | FAD + stearoyl-CoA => pmet_HMR_3115 | mitochondria | - | ACADVL or ACADL or ACADM or ACAD9 | -
(No1) | 6.825e-06 prot_P49748 [extracellular] + pmet_HMR_3115 [mitochondria] => (2E)-octadecenoyl-CoA [mitochondria] + FADH2 [mitochondria] | several | - | ACADVL | -
(No1) | (2E)-octadecenoyl-CoA [mitochondria] + H2O [mitochondria] + 4.9017e-08 prot_P30084 [extracellular] + 4.9017e-08 prot_P40939 [extracellular] + 4.9017e-08 prot_Q08426 [extracellular] => 3-hydroxyoctadecanoyl-CoA [mitochondria] | several | - | HADHA and EHHADH and ECHS1 | -
(No1) | 3-hydroxyoctadecanoyl-CoA [mitochondria] + NAD+ [mitochondria] + 1.5288e-07 prot_P40939 [extracellular] + 1.5288e-07 prot_Q16836 [extracellular] + 1.5288e-07 prot_Q99714 [extracellular] => 3-oxooctadecanoyl-CoA [mitochondria] + H+ [mitochondria] + NADH [mitochondria] | several | - | HSD17B10 and HADHA and HADH | -
(No1) | 3-oxooctadecanoyl-CoA [mitochondria] + CoA [mitochondria] + 1.8769e-05 prot_P40939 [extracellular] + 1.8769e-05 prot_P42765 [extracellular] + 1.8769e-05 prot_P55084 [extracellular] => acetyl-CoA [mitochondria] + palmitoyl-CoA [mitochondria] | several | - | HADHA and HADHB and ACAA2 | -
(arm) | FAD + palmitoyl-CoA => pmet_HMR_3121 | mitochondria | - | ACADVL or ACADL or ACADM or ACAD9 | -
(No1) | 0.00012801 prot_P49748 [extracellular] + pmet_HMR_3121 [mitochondria] => (2E)-hexadecenoyl-CoA [mitochondria] + FADH2 [mitochondria] | several | - | ACADVL | -
(No1) | (2E)-hexadecenoyl-CoA [mitochondria] + H2O [mitochondria] + 4.9017e-08 prot_P30084 [extracellular] + 4.9017e-08 prot_P40939 [extracellular] + 4.9017e-08 prot_Q08426 [extracellular] => (S)-3-hydroxyhexadecanoyl-CoA [mitochondria] | several | - | HADHA and EHHADH and ECHS1 | -
(No1) | (S)-3-hydroxyhexadecanoyl-CoA [mitochondria] + NAD+ [mitochondria] + 1.5288e-07 prot_P40939 [extracellular] + 1.5288e-07 prot_Q16836 [extracellular] + 1.5288e-07 prot_Q99714 [extracellular] => 3-oxopalmitoyl-CoA [mitochondria] + H+ [mitochondria] + NADH [mitochondria] | several | - | HSD17B10 and HADHA and HADH | -
(No1) | 3-oxopalmitoyl-CoA [mitochondria] + CoA [mitochondria] + 1.8769e-05 prot_P40939 [extracellular] + 1.8769e-05 prot_P42765 [extracellular] + 1.8769e-05 prot_P55084 [extracellular] => acetyl-CoA [mitochondria] + myristoyl-CoA [mitochondria] | several | - | HADHA and HADHB and ACAA2 | -
(arm) | FAD + myristoyl-CoA => pmet_HMR_3128 | mitochondria | - | ACADVL or ACADL or ACADM or ACAD9 | -
(No1) | 6.825e-06 prot_P49748 [extracellular] + pmet_HMR_3128 [mitochondria] => (2E)-tetradecenoyl-CoA [mitochondria] + FADH2 [mitochondria] | several | - | ACADVL | -
(No1) | (2E)-tetradecenoyl-CoA [mitochondria] + H2O [mitochondria] + 4.9017e-08 prot_P30084 [extracellular] + 4.9017e-08 prot_P40939 [extracellular] + 4.9017e-08 prot_Q08426 [extracellular] => (S)-3-hydroxytetradecanoyl-CoA [mitochondria] | several | - | HADHA and EHHADH and ECHS1 | -
(No1) | (S)-3-hydroxytetradecanoyl-CoA [mitochondria] + NAD+ [mitochondria] + 1.5288e-07 prot_P40939 [extracellular] + 1.5288e-07 prot_Q16836 [extracellular] + 1.5288e-07 prot_Q99714 [extracellular] => 3-oxotetradecanoyl-CoA [mitochondria] + H+ [mitochondria] + NADH [mitochondria] | several | - | HSD17B10 and HADHA and HADH | -
(No1) | 3-oxotetradecanoyl-CoA [mitochondria] + CoA [mitochondria] + 1.8769e-05 prot_P40939 [extracellular] + 1.8769e-05 prot_P42765 [extracellular] + 1.8769e-05 prot_P55084 [extracellular] => acetyl-CoA [mitochondria] + lauroyl-CoA [mitochondria] | several | - | HADHA and HADHB and ACAA2 | -
(arm) | FAD + lauroyl-CoA => pmet_HMR_3135 | mitochondria | - | ACADVL or ACADL or ACADM or ACAD9 | -
(No1) | 6.825e-06 prot_P49748 [extracellular] + pmet_HMR_3135 [mitochondria] => (2E)-dodecenoyl-CoA [mitochondria] + FADH2 [mitochondria] | several | - | ACADVL | -
(No1) | (2E)-dodecenoyl-CoA [mitochondria] + H2O [mitochondria] + 4.9017e-08 prot_P30084 [extracellular] + 4.9017e-08 prot_P40939 [extracellular] + 4.9017e-08 prot_Q08426 [extracellular] => (S)-3-hydroxydodecanoyl-CoA [mitochondria] | several | - | HADHA and EHHADH and ECHS1 | -
(No1) | (S)-3-hydroxydodecanoyl-CoA [mitochondria] + NAD+ [mitochondria] + 1.5288e-07 prot_P40939 [extracellular] + 1.5288e-07 prot_Q16836 [extracellular] + 1.5288e-07 prot_Q99714 [extracellular] => 3-oxododecanoyl-CoA [mitochondria] + H+ [mitochondria] + NADH [mitochondria] | several | - | HSD17B10 and HADHA and HADH | -
(No1) | 3-oxododecanoyl-CoA [mitochondria] + CoA [mitochondria] + 1.8769e-05 prot_P40939 [extracellular] + 1.8769e-05 prot_P42765 [extracellular] + 1.8769e-05 prot_P55084 [extracellular] => acetyl-CoA [mitochondria] + decanoyl-CoA [mitochondria] | several | - | HADHA and HADHB and ACAA2 | -
(arm) | decanoyl-CoA + FAD => pmet_HMR_3142 | mitochondria | - | ACADM or ACAD9 | -
(No1) | 2.3742e-05 prot_P11310 [extracellular] + pmet_HMR_3142 [mitochondria] => (2E)-decenoyl-CoA [mitochondria] + FADH2 [mitochondria] | several | - | ACADM | -
(No1) | (2E)-decenoyl-CoA [mitochondria] + H2O [mitochondria] + 4.9017e-08 prot_P30084 [extracellular] + 4.9017e-08 prot_P40939 [extracellular] + 4.9017e-08 prot_Q08426 [extracellular] => (S)-hydroxydecanoyl-CoA [mitochondria] | several | - | HADHA and EHHADH and ECHS1 | -
(No1) | (S)-hydroxydecanoyl-CoA [mitochondria] + NAD+ [mitochondria] + 1.5288e-07 prot_P40939 [extracellular] + 1.5288e-07 prot_Q16836 [extracellular] + 1.5288e-07 prot_Q99714 [extracellular] => 3-oxodecanoyl-CoA [mitochondria] + H+ [mitochondria] + NADH [mitochondria] | several | - | HSD17B10 and HADHA and HADH | -
(No1) | 3-oxodecanoyl-CoA [mitochondria] + CoA [mitochondria] + 1.8769e-05 prot_P40939 [extracellular] + 1.8769e-05 prot_P42765 [extracellular] + 1.8769e-05 prot_P55084 [extracellular] => acetyl-CoA [mitochondria] + octanoyl-CoA [mitochondria] | several | - | HADHA and HADHB and ACAA2 | -
(arm) | FAD + octanoyl-CoA => pmet_HMR_3149 | mitochondria | - | ACADM or ACAD9 | -
(No1) | 1.4468e-05 prot_P11310 [extracellular] + pmet_HMR_3149 [mitochondria] => (2E)-octenoyl-CoA [mitochondria] + FADH2 [mitochondria] | several | - | ACADM | -
(No1) | (2E)-octenoyl-CoA [mitochondria] + H2O [mitochondria] + 4.9017e-08 prot_P30084 [extracellular] + 4.9017e-08 prot_P40939 [extracellular] + 4.9017e-08 prot_Q08426 [extracellular] => (S)-hydroxyoctanoyl-CoA [mitochondria] | several | - | HADHA and EHHADH and ECHS1 | -
(No1) | (S)-hydroxyoctanoyl-CoA [mitochondria] + NAD+ [mitochondria] + 1.5288e-07 prot_P40939 [extracellular] + 1.5288e-07 prot_Q16836 [extracellular] + 1.5288e-07 prot_Q99714 [extracellular] => 3-oxooctanoyl-CoA [mitochondria] + H+ [mitochondria] + NADH [mitochondria] | several | - | HSD17B10 and HADHA and HADH | -
(No1) | 3-oxooctanoyl-CoA [mitochondria] + CoA [mitochondria] + 1.8769e-05 prot_P40939 [extracellular] + 1.8769e-05 prot_P42765 [extracellular] + 1.8769e-05 prot_P55084 [extracellular] => acetyl-CoA [mitochondria] + hexanoyl-CoA [mitochondria] | several | - | HADHA and HADHB and ACAA2 | -
(No1) | FAD [mitochondria] + hexanoyl-CoA [mitochondria] + 1.6534e-05 prot_P45954 [extracellular] => (2E)-hexenoyl-CoA [mitochondria] + FADH2 [mitochondria] | several | - | ACADSB | -
(No1) | (2E)-hexenoyl-CoA [mitochondria] + H2O [mitochondria] + 4.9017e-08 prot_P30084 [extracellular] + 4.9017e-08 prot_P40939 [extracellular] + 4.9017e-08 prot_Q08426 [extracellular] => (S)-hydroxyhexanoyl-CoA [mitochondria] | several | - | HADHA and EHHADH and ECHS1 | -
(No1) | (S)-hydroxyhexanoyl-CoA [mitochondria] + NAD+ [mitochondria] + 1.5288e-07 prot_P40939 [extracellular] + 1.5288e-07 prot_Q16836 [extracellular] + 1.5288e-07 prot_Q99714 [extracellular] => 3-oxohexanoyl-CoA [mitochondria] + H+ [mitochondria] + NADH [mitochondria] | several | - | HSD17B10 and HADHA and HADH | -
(No1) | 3-oxohexanoyl-CoA [mitochondria] + CoA [mitochondria] + 1.8769e-05 prot_P40939 [extracellular] + 1.8769e-05 prot_P42765 [extracellular] + 1.8769e-05 prot_P55084 [extracellular] => acetyl-CoA [mitochondria] + butyryl-CoA [mitochondria] | several | - | HADHA and HADHB and ACAA2 | -
(No2) | 2.8637e-08 prot_Q9H845 [extracellular] + pmet_HMR_3149 [mitochondria] => (2E)-octenoyl-CoA [mitochondria] + FADH2 [mitochondria] | several | - | ACAD9 | -
(No2) | 2.8637e-08 prot_Q9H845 [extracellular] + pmet_HMR_3142 [mitochondria] => (2E)-decenoyl-CoA [mitochondria] + FADH2 [mitochondria] | several | - | ACAD9 | -
(No2) | 0.00012346 prot_P28330 [extracellular] + pmet_HMR_3135 [mitochondria] => (2E)-dodecenoyl-CoA [mitochondria] + FADH2 [mitochondria] | several | - | ACADL | -
(No3) | 1.4468e-05 prot_P11310 [extracellular] + pmet_HMR_3135 [mitochondria] => (2E)-dodecenoyl-CoA [mitochondria] + FADH2 [mitochondria] | several | - | ACADM | -
(No4) | 2.8637e-08 prot_Q9H845 [extracellular] + pmet_HMR_3135 [mitochondria] => (2E)-dodecenoyl-CoA [mitochondria] + FADH2 [mitochondria] | several | - | ACAD9 | -
(No2) | 0.00012346 prot_P28330 [extracellular] + pmet_HMR_3128 [mitochondria] => (2E)-tetradecenoyl-CoA [mitochondria] + FADH2 [mitochondria] | several | - | ACADL | -
(No3) | 1.4468e-05 prot_P11310 [extracellular] + pmet_HMR_3128 [mitochondria] => (2E)-tetradecenoyl-CoA [mitochondria] + FADH2 [mitochondria] | several | - | ACADM | -
(No4) | 2.8637e-08 prot_Q9H845 [extracellular] + pmet_HMR_3128 [mitochondria] => (2E)-tetradecenoyl-CoA [mitochondria] + FADH2 [mitochondria] | several | - | ACAD9 | -
(No2) | 0.00012801 prot_P28330 [extracellular] + pmet_HMR_3121 [mitochondria] => (2E)-hexadecenoyl-CoA [mitochondria] + FADH2 [mitochondria] | several | - | ACADL | -
(No3) | 1.4468e-05 prot_P11310 [extracellular] + pmet_HMR_3121 [mitochondria] => (2E)-hexadecenoyl-CoA [mitochondria] + FADH2 [mitochondria] | several | - | ACADM | -
(No4) | 2.8637e-08 prot_Q9H845 [extracellular] + pmet_HMR_3121 [mitochondria] => (2E)-hexadecenoyl-CoA [mitochondria] + FADH2 [mitochondria] | several | - | ACAD9 | -
(No2) | 0.00012346 prot_P28330 [extracellular] + pmet_HMR_3115 [mitochondria] => (2E)-octadecenoyl-CoA [mitochondria] + FADH2 [mitochondria] | several | - | ACADL | -
(No3) | 1.4468e-05 prot_P11310 [extracellular] + pmet_HMR_3115 [mitochondria] => (2E)-octadecenoyl-CoA [mitochondria] + FADH2 [mitochondria] | several | - | ACADM | -
(No4) | 2.8637e-08 prot_Q9H845 [extracellular] + pmet_HMR_3115 [mitochondria] => (2E)-octadecenoyl-CoA [mitochondria] + FADH2 [mitochondria] | several | - | ACAD9 | -
(No2) | 0.00012346 prot_P28330 [extracellular] + pmet_HMR_3111 [mitochondria] => (2E)-eicosenoyl-CoA [mitochondria] + FADH2 [mitochondria] | several | - | ACADL | -
(No3) | 1.4468e-05 prot_P11310 [extracellular] + pmet_HMR_3111 [mitochondria] => (2E)-eicosenoyl-CoA [mitochondria] + FADH2 [mitochondria] | several | - | ACADM | -
(No4) | 2.8637e-08 prot_Q9H845 [extracellular] + pmet_HMR_3111 [mitochondria] => (2E)-eicosenoyl-CoA [mitochondria] + FADH2 [mitochondria] | several | - | ACAD9 | -
(No2) | 0.00012346 prot_P28330 [extracellular] + pmet_HMR_3107 [mitochondria] => (2E)-docosenoyl-CoA [mitochondria] + FADH2 [mitochondria] | several | - | ACADL | -
(No3) | 1.4468e-05 prot_P11310 [extracellular] + pmet_HMR_3107 [mitochondria] => (2E)-docosenoyl-CoA [mitochondria] + FADH2 [mitochondria] | several | - | ACADM | -
(No4) | 2.8637e-08 prot_Q9H845 [extracellular] + pmet_HMR_3107 [mitochondria] => (2E)-docosenoyl-CoA [mitochondria] + FADH2 [mitochondria] | several | - | ACAD9 | -
(arm) | (9E)-tetradecenoyl-CoA + 6 CoA + 5 FAD + 6 H2O + 6 NAD+ => pmet_HMR_3398 | mitochondria | - | ACAA1 or HSD17B10 or ACADVL or HADHA or ACADL or ACADM or ECHS1 or HADHB or HADH or ACAA2 or ACAD9 | -
(No1) | 1.8769e-05 prot_P09110 [extracellular] + pmet_HMR_3398 [mitochondria] => 7 acetyl-CoA [mitochondria] + 5 FADH2 [mitochondria] + 6 H+ [mitochondria] + 6 NADH [mitochondria] | several | - | ACAA1 | -
(No2) | 9.1726e-07 prot_Q99714 [extracellular] + pmet_HMR_3398 [mitochondria] => 7 acetyl-CoA [mitochondria] + 5 FADH2 [mitochondria] + 6 H+ [mitochondria] + 6 NADH [mitochondria] | several | - | HSD17B10 | -
(No3) | 6.825e-06 prot_P49748 [extracellular] + pmet_HMR_3398 [mitochondria] => 7 acetyl-CoA [mitochondria] + 5 FADH2 [mitochondria] + 6 H+ [mitochondria] + 6 NADH [mitochondria] | several | - | ACADVL | -
(No4) | 2.3837e-06 prot_P40939 [extracellular] + pmet_HMR_3398 [mitochondria] => 7 acetyl-CoA [mitochondria] + 5 FADH2 [mitochondria] + 6 H+ [mitochondria] + 6 NADH [mitochondria] | several | - | HADHA | -
(No5) | 0.00012346 prot_P28330 [extracellular] + pmet_HMR_3398 [mitochondria] => 7 acetyl-CoA [mitochondria] + 5 FADH2 [mitochondria] + 6 H+ [mitochondria] + 6 NADH [mitochondria] | several | - | ACADL | -
(No6) | 1.4468e-05 prot_P11310 [extracellular] + pmet_HMR_3398 [mitochondria] => 7 acetyl-CoA [mitochondria] + 5 FADH2 [mitochondria] + 6 H+ [mitochondria] + 6 NADH [mitochondria] | several | - | ACADM | -
(No7) | 4.9017e-08 prot_P30084 [extracellular] + pmet_HMR_3398 [mitochondria] => 7 acetyl-CoA [mitochondria] + 5 FADH2 [mitochondria] + 6 H+ [mitochondria] + 6 NADH [mitochondria] | several | - | ECHS1 | -
(No8) | 1.8769e-05 prot_P55084 [extracellular] + pmet_HMR_3398 [mitochondria] => 7 acetyl-CoA [mitochondria] + 5 FADH2 [mitochondria] + 6 H+ [mitochondria] + 6 NADH [mitochondria] | several | - | HADHB | -
(No9) | 9.1726e-07 prot_Q16836 [extracellular] + pmet_HMR_3398 [mitochondria] => 7 acetyl-CoA [mitochondria] + 5 FADH2 [mitochondria] + 6 H+ [mitochondria] + 6 NADH [mitochondria] | several | - | HADH | -
(No10) | 1.8769e-05 prot_P42765 [extracellular] + pmet_HMR_3398 [mitochondria] => 7 acetyl-CoA [mitochondria] + 5 FADH2 [mitochondria] + 6 H+ [mitochondria] + 6 NADH [mitochondria] | several | - | ACAA2 | -
(No11) | 2.8637e-08 prot_Q9H845 [extracellular] + pmet_HMR_3398 [mitochondria] => 7 acetyl-CoA [mitochondria] + 5 FADH2 [mitochondria] + 6 H+ [mitochondria] + 6 NADH [mitochondria] | several | - | ACAD9 | -
(arm) | (13Z)-octadecenoyl-CoA + 8 CoA + 7 FAD + 8 H2O + 8 NAD+ => pmet_HMR_3406 | mitochondria | - | ACAA1 or HSD17B10 or ACADVL or HADHA or ACADL or ACADM or ECHS1 or HADHB or HADH or ACAA2 or ACAD9 | -
(No1) | 1.8769e-05 prot_P09110 [extracellular] + pmet_HMR_3406 [mitochondria] => 9 acetyl-CoA [mitochondria] + 7 FADH2 [mitochondria] + 8 H+ [mitochondria] + 8 NADH [mitochondria] | several | - | ACAA1 | -
(No2) | 1.223e-06 prot_Q99714 [extracellular] + pmet_HMR_3406 [mitochondria] => 9 acetyl-CoA [mitochondria] + 7 FADH2 [mitochondria] + 8 H+ [mitochondria] + 8 NADH [mitochondria] | several | - | HSD17B10 | -
(No3) | 6.825e-06 prot_P49748 [extracellular] + pmet_HMR_3406 [mitochondria] => 9 acetyl-CoA [mitochondria] + 7 FADH2 [mitochondria] + 8 H+ [mitochondria] + 8 NADH [mitochondria] | several | - | ACADVL | -
(No4) | 2.3837e-06 prot_P40939 [extracellular] + pmet_HMR_3406 [mitochondria] => 9 acetyl-CoA [mitochondria] + 7 FADH2 [mitochondria] + 8 H+ [mitochondria] + 8 NADH [mitochondria] | several | - | HADHA | -
(No5) | 0.00012346 prot_P28330 [extracellular] + pmet_HMR_3406 [mitochondria] => 9 acetyl-CoA [mitochondria] + 7 FADH2 [mitochondria] + 8 H+ [mitochondria] + 8 NADH [mitochondria] | several | - | ACADL | -
(No6) | 1.4468e-05 prot_P11310 [extracellular] + pmet_HMR_3406 [mitochondria] => 9 acetyl-CoA [mitochondria] + 7 FADH2 [mitochondria] + 8 H+ [mitochondria] + 8 NADH [mitochondria] | several | - | ACADM | -
(No7) | 4.9017e-08 prot_P30084 [extracellular] + pmet_HMR_3406 [mitochondria] => 9 acetyl-CoA [mitochondria] + 7 FADH2 [mitochondria] + 8 H+ [mitochondria] + 8 NADH [mitochondria] | several | - | ECHS1 | -
(No8) | 1.8769e-05 prot_P55084 [extracellular] + pmet_HMR_3406 [mitochondria] => 9 acetyl-CoA [mitochondria] + 7 FADH2 [mitochondria] + 8 H+ [mitochondria] + 8 NADH [mitochondria] | several | - | HADHB | -
(No9) | 1.223e-06 prot_Q16836 [extracellular] + pmet_HMR_3406 [mitochondria] => 9 acetyl-CoA [mitochondria] + 7 FADH2 [mitochondria] + 8 H+ [mitochondria] + 8 NADH [mitochondria] | several | - | HADH | -
(No10) | 1.8769e-05 prot_P42765 [extracellular] + pmet_HMR_3406 [mitochondria] => 9 acetyl-CoA [mitochondria] + 7 FADH2 [mitochondria] + 8 H+ [mitochondria] + 8 NADH [mitochondria] | several | - | ACAA2 | -
(No11) | 2.8637e-08 prot_Q9H845 [extracellular] + pmet_HMR_3406 [mitochondria] => 9 acetyl-CoA [mitochondria] + 7 FADH2 [mitochondria] + 8 H+ [mitochondria] + 8 NADH [mitochondria] | several | - | ACAD9 | -
(arm) | (9E)-octadecenoyl-CoA + 8 CoA + 7 FAD + 8 H2O + 8 NAD+ => pmet_HMR_3407 | mitochondria | - | ACAA1 or HSD17B10 or ACADVL or HADHA or ACADL or ACADM or ECHS1 or HADHB or HADH or ACAA2 or ACAD9 | -
(No1) | 1.8769e-05 prot_P09110 [extracellular] + pmet_HMR_3407 [mitochondria] => 9 acetyl-CoA [mitochondria] + 7 FADH2 [mitochondria] + 8 H+ [mitochondria] + 8 NADH [mitochondria] | several | - | ACAA1 | -
(No2) | 1.223e-06 prot_Q99714 [extracellular] + pmet_HMR_3407 [mitochondria] => 9 acetyl-CoA [mitochondria] + 7 FADH2 [mitochondria] + 8 H+ [mitochondria] + 8 NADH [mitochondria] | several | - | HSD17B10 | -
(No3) | 6.825e-06 prot_P49748 [extracellular] + pmet_HMR_3407 [mitochondria] => 9 acetyl-CoA [mitochondria] + 7 FADH2 [mitochondria] + 8 H+ [mitochondria] + 8 NADH [mitochondria] | several | - | ACADVL | -
(No4) | 2.3837e-06 prot_P40939 [extracellular] + pmet_HMR_3407 [mitochondria] => 9 acetyl-CoA [mitochondria] + 7 FADH2 [mitochondria] + 8 H+ [mitochondria] + 8 NADH [mitochondria] | several | - | HADHA | -
(No5) | 0.00012346 prot_P28330 [extracellular] + pmet_HMR_3407 [mitochondria] => 9 acetyl-CoA [mitochondria] + 7 FADH2 [mitochondria] + 8 H+ [mitochondria] + 8 NADH [mitochondria] | several | - | ACADL | -
(No6) | 1.4468e-05 prot_P11310 [extracellular] + pmet_HMR_3407 [mitochondria] => 9 acetyl-CoA [mitochondria] + 7 FADH2 [mitochondria] + 8 H+ [mitochondria] + 8 NADH [mitochondria] | several | - | ACADM | -
(No7) | 4.9017e-08 prot_P30084 [extracellular] + pmet_HMR_3407 [mitochondria] => 9 acetyl-CoA [mitochondria] + 7 FADH2 [mitochondria] + 8 H+ [mitochondria] + 8 NADH [mitochondria] | several | - | ECHS1 | -
(No8) | 1.8769e-05 prot_P55084 [extracellular] + pmet_HMR_3407 [mitochondria] => 9 acetyl-CoA [mitochondria] + 7 FADH2 [mitochondria] + 8 H+ [mitochondria] + 8 NADH [mitochondria] | several | - | HADHB | -
(No9) | 1.223e-06 prot_Q16836 [extracellular] + pmet_HMR_3407 [mitochondria] => 9 acetyl-CoA [mitochondria] + 7 FADH2 [mitochondria] + 8 H+ [mitochondria] + 8 NADH [mitochondria] | several | - | HADH | -
(No10) | 1.8769e-05 prot_P42765 [extracellular] + pmet_HMR_3407 [mitochondria] => 9 acetyl-CoA [mitochondria] + 7 FADH2 [mitochondria] + 8 H+ [mitochondria] + 8 NADH [mitochondria] | several | - | ACAA2 | -
(No11) | 2.8637e-08 prot_Q9H845 [extracellular] + pmet_HMR_3407 [mitochondria] => 9 acetyl-CoA [mitochondria] + 7 FADH2 [mitochondria] + 8 H+ [mitochondria] + 8 NADH [mitochondria] | several | - | ACAD9 | -
(arm) | (7Z)-octadecenoyl-CoA + 8 CoA + 7 FAD + 8 H2O + 8 NAD+ => pmet_HMR_3408 | mitochondria | - | ACAA1 or HSD17B10 or ACADVL or HADHA or ACADL or ACADM or ECHS1 or HADHB or HADH or ACAA2 or ACAD9 | -
(No1) | 1.8769e-05 prot_P09110 [extracellular] + pmet_HMR_3408 [mitochondria] => 9 acetyl-CoA [mitochondria] + 7 FADH2 [mitochondria] + 8 H+ [mitochondria] + 8 NADH [mitochondria] | several | - | ACAA1 | -
(No2) | 1.223e-06 prot_Q99714 [extracellular] + pmet_HMR_3408 [mitochondria] => 9 acetyl-CoA [mitochondria] + 7 FADH2 [mitochondria] + 8 H+ [mitochondria] + 8 NADH [mitochondria] | several | - | HSD17B10 | -
(No3) | 6.825e-06 prot_P49748 [extracellular] + pmet_HMR_3408 [mitochondria] => 9 acetyl-CoA [mitochondria] + 7 FADH2 [mitochondria] + 8 H+ [mitochondria] + 8 NADH [mitochondria] | several | - | ACADVL | -
(No4) | 2.3837e-06 prot_P40939 [extracellular] + pmet_HMR_3408 [mitochondria] => 9 acetyl-CoA [mitochondria] + 7 FADH2 [mitochondria] + 8 H+ [mitochondria] + 8 NADH [mitochondria] | several | - | HADHA | -
(No5) | 0.00012346 prot_P28330 [extracellular] + pmet_HMR_3408 [mitochondria] => 9 acetyl-CoA [mitochondria] + 7 FADH2 [mitochondria] + 8 H+ [mitochondria] + 8 NADH [mitochondria] | several | - | ACADL | -
(No6) | 1.4468e-05 prot_P11310 [extracellular] + pmet_HMR_3408 [mitochondria] => 9 acetyl-CoA [mitochondria] + 7 FADH2 [mitochondria] + 8 H+ [mitochondria] + 8 NADH [mitochondria] | several | - | ACADM | -
(No7) | 4.9017e-08 prot_P30084 [extracellular] + pmet_HMR_3408 [mitochondria] => 9 acetyl-CoA [mitochondria] + 7 FADH2 [mitochondria] + 8 H+ [mitochondria] + 8 NADH [mitochondria] | several | - | ECHS1 | -
(No8) | 1.8769e-05 prot_P55084 [extracellular] + pmet_HMR_3408 [mitochondria] => 9 acetyl-CoA [mitochondria] + 7 FADH2 [mitochondria] + 8 H+ [mitochondria] + 8 NADH [mitochondria] | several | - | HADHB | -
(No9) | 1.223e-06 prot_Q16836 [extracellular] + pmet_HMR_3408 [mitochondria] => 9 acetyl-CoA [mitochondria] + 7 FADH2 [mitochondria] + 8 H+ [mitochondria] + 8 NADH [mitochondria] | several | - | HADH | -
(No10) | 1.8769e-05 prot_P42765 [extracellular] + pmet_HMR_3408 [mitochondria] => 9 acetyl-CoA [mitochondria] + 7 FADH2 [mitochondria] + 8 H+ [mitochondria] + 8 NADH [mitochondria] | several | - | ACAA2 | -
(No11) | 2.8637e-08 prot_Q9H845 [extracellular] + pmet_HMR_3408 [mitochondria] => 9 acetyl-CoA [mitochondria] + 7 FADH2 [mitochondria] + 8 H+ [mitochondria] + 8 NADH [mitochondria] | several | - | ACAD9 | -
(arm) | (6Z,9Z)-octadecadienoyl-CoA + 8 CoA + 6 FAD + 8 H2O + 8 NAD+ => pmet_HMR_3409 | mitochondria | - | ACAA1 or HSD17B10 or ACADVL or HADHA or ACADL or ACADM or ECHS1 or HADHB or HADH or ACAA2 or ACAD9 | -
(No1) | 1.8769e-05 prot_P09110 [extracellular] + pmet_HMR_3409 [mitochondria] => 9 acetyl-CoA [mitochondria] + 6 FADH2 [mitochondria] + 8 H+ [mitochondria] + 8 NADH [mitochondria] | several | - | ACAA1 | -
(No2) | 1.223e-06 prot_Q99714 [extracellular] + pmet_HMR_3409 [mitochondria] => 9 acetyl-CoA [mitochondria] + 6 FADH2 [mitochondria] + 8 H+ [mitochondria] + 8 NADH [mitochondria] | several | - | HSD17B10 | -
(No3) | 6.825e-06 prot_P49748 [extracellular] + pmet_HMR_3409 [mitochondria] => 9 acetyl-CoA [mitochondria] + 6 FADH2 [mitochondria] + 8 H+ [mitochondria] + 8 NADH [mitochondria] | several | - | ACADVL | -
(No4) | 2.3837e-06 prot_P40939 [extracellular] + pmet_HMR_3409 [mitochondria] => 9 acetyl-CoA [mitochondria] + 6 FADH2 [mitochondria] + 8 H+ [mitochondria] + 8 NADH [mitochondria] | several | - | HADHA | -
(No5) | 0.00012346 prot_P28330 [extracellular] + pmet_HMR_3409 [mitochondria] => 9 acetyl-CoA [mitochondria] + 6 FADH2 [mitochondria] + 8 H+ [mitochondria] + 8 NADH [mitochondria] | several | - | ACADL | -
(No6) | 1.4468e-05 prot_P11310 [extracellular] + pmet_HMR_3409 [mitochondria] => 9 acetyl-CoA [mitochondria] + 6 FADH2 [mitochondria] + 8 H+ [mitochondria] + 8 NADH [mitochondria] | several | - | ACADM | -
(No7) | 4.9017e-08 prot_P30084 [extracellular] + pmet_HMR_3409 [mitochondria] => 9 acetyl-CoA [mitochondria] + 6 FADH2 [mitochondria] + 8 H+ [mitochondria] + 8 NADH [mitochondria] | several | - | ECHS1 | -
(No8) | 1.8769e-05 prot_P55084 [extracellular] + pmet_HMR_3409 [mitochondria] => 9 acetyl-CoA [mitochondria] + 6 FADH2 [mitochondria] + 8 H+ [mitochondria] + 8 NADH [mitochondria] | several | - | HADHB | -
(No9) | 1.223e-06 prot_Q16836 [extracellular] + pmet_HMR_3409 [mitochondria] => 9 acetyl-CoA [mitochondria] + 6 FADH2 [mitochondria] + 8 H+ [mitochondria] + 8 NADH [mitochondria] | several | - | HADH | -
(No10) | 1.8769e-05 prot_P42765 [extracellular] + pmet_HMR_3409 [mitochondria] => 9 acetyl-CoA [mitochondria] + 6 FADH2 [mitochondria] + 8 H+ [mitochondria] + 8 NADH [mitochondria] | several | - | ACAA2 | -
(No11) | 2.8637e-08 prot_Q9H845 [extracellular] + pmet_HMR_3409 [mitochondria] => 9 acetyl-CoA [mitochondria] + 6 FADH2 [mitochondria] + 8 H+ [mitochondria] + 8 NADH [mitochondria] | several | - | ACAD9 | -
(arm) | 9-eicosenoyl-CoA + 9 CoA + 8 FAD + 9 H2O + 9 NAD+ => pmet_HMR_3411 | mitochondria | - | ACAA1 or HSD17B10 or ACADVL or HADHA or ACADL or ACADM or ECHS1 or HADHB or HADH or ACAA2 or ACAD9 | -
(No1) | 1.8769e-05 prot_P09110 [extracellular] + pmet_HMR_3411 [mitochondria] => 10 acetyl-CoA [mitochondria] + 8 FADH2 [mitochondria] + 9 H+ [mitochondria] + 9 NADH [mitochondria] | several | - | ACAA1 | -
(No2) | 1.3759e-06 prot_Q99714 [extracellular] + pmet_HMR_3411 [mitochondria] => 10 acetyl-CoA [mitochondria] + 8 FADH2 [mitochondria] + 9 H+ [mitochondria] + 9 NADH [mitochondria] | several | - | HSD17B10 | -
(No3) | 6.825e-06 prot_P49748 [extracellular] + pmet_HMR_3411 [mitochondria] => 10 acetyl-CoA [mitochondria] + 8 FADH2 [mitochondria] + 9 H+ [mitochondria] + 9 NADH [mitochondria] | several | - | ACADVL | -
(No4) | 2.3837e-06 prot_P40939 [extracellular] + pmet_HMR_3411 [mitochondria] => 10 acetyl-CoA [mitochondria] + 8 FADH2 [mitochondria] + 9 H+ [mitochondria] + 9 NADH [mitochondria] | several | - | HADHA | -
(No5) | 0.00012346 prot_P28330 [extracellular] + pmet_HMR_3411 [mitochondria] => 10 acetyl-CoA [mitochondria] + 8 FADH2 [mitochondria] + 9 H+ [mitochondria] + 9 NADH [mitochondria] | several | - | ACADL | -
(No6) | 1.4468e-05 prot_P11310 [extracellular] + pmet_HMR_3411 [mitochondria] => 10 acetyl-CoA [mitochondria] + 8 FADH2 [mitochondria] + 9 H+ [mitochondria] + 9 NADH [mitochondria] | several | - | ACADM | -
(No7) | 4.9017e-08 prot_P30084 [extracellular] + pmet_HMR_3411 [mitochondria] => 10 acetyl-CoA [mitochondria] + 8 FADH2 [mitochondria] + 9 H+ [mitochondria] + 9 NADH [mitochondria] | several | - | ECHS1 | -
(No8) | 1.8769e-05 prot_P55084 [extracellular] + pmet_HMR_3411 [mitochondria] => 10 acetyl-CoA [mitochondria] + 8 FADH2 [mitochondria] + 9 H+ [mitochondria] + 9 NADH [mitochondria] | several | - | HADHB | -
(No9) | 1.3759e-06 prot_Q16836 [extracellular] + pmet_HMR_3411 [mitochondria] => 10 acetyl-CoA [mitochondria] + 8 FADH2 [mitochondria] + 9 H+ [mitochondria] + 9 NADH [mitochondria] | several | - | HADH | -
(No10) | 1.8769e-05 prot_P42765 [extracellular] + pmet_HMR_3411 [mitochondria] => 10 acetyl-CoA [mitochondria] + 8 FADH2 [mitochondria] + 9 H+ [mitochondria] + 9 NADH [mitochondria] | several | - | ACAA2 | -
(No11) | 2.8637e-08 prot_Q9H845 [extracellular] + pmet_HMR_3411 [mitochondria] => 10 acetyl-CoA [mitochondria] + 8 FADH2 [mitochondria] + 9 H+ [mitochondria] + 9 NADH [mitochondria] | several | - | ACAD9 | -
(arm) | (8Z,11Z)-eicosadienoyl-CoA + 9 CoA + 7 FAD + 9 H2O + 9 NAD+ => pmet_HMR_3413 | mitochondria | - | ACAA1 or HSD17B10 or ACADVL or HADHA or ACADL or ACADM or ECHS1 or HADHB or HADH or ACAA2 or ACAD9 | -
(No1) | 1.8769e-05 prot_P09110 [extracellular] + pmet_HMR_3413 [mitochondria] => 10 acetyl-CoA [mitochondria] + 7 FADH2 [mitochondria] + 9 H+ [mitochondria] + 9 NADH [mitochondria] | several | - | ACAA1 | -
(No2) | 1.3759e-06 prot_Q99714 [extracellular] + pmet_HMR_3413 [mitochondria] => 10 acetyl-CoA [mitochondria] + 7 FADH2 [mitochondria] + 9 H+ [mitochondria] + 9 NADH [mitochondria] | several | - | HSD17B10 | -
(No3) | 6.825e-06 prot_P49748 [extracellular] + pmet_HMR_3413 [mitochondria] => 10 acetyl-CoA [mitochondria] + 7 FADH2 [mitochondria] + 9 H+ [mitochondria] + 9 NADH [mitochondria] | several | - | ACADVL | -
(No4) | 2.3837e-06 prot_P40939 [extracellular] + pmet_HMR_3413 [mitochondria] => 10 acetyl-CoA [mitochondria] + 7 FADH2 [mitochondria] + 9 H+ [mitochondria] + 9 NADH [mitochondria] | several | - | HADHA | -
(No5) | 0.00012346 prot_P28330 [extracellular] + pmet_HMR_3413 [mitochondria] => 10 acetyl-CoA [mitochondria] + 7 FADH2 [mitochondria] + 9 H+ [mitochondria] + 9 NADH [mitochondria] | several | - | ACADL | -
(No6) | 1.4468e-05 prot_P11310 [extracellular] + pmet_HMR_3413 [mitochondria] => 10 acetyl-CoA [mitochondria] + 7 FADH2 [mitochondria] + 9 H+ [mitochondria] + 9 NADH [mitochondria] | several | - | ACADM | -
(No7) | 4.9017e-08 prot_P30084 [extracellular] + pmet_HMR_3413 [mitochondria] => 10 acetyl-CoA [mitochondria] + 7 FADH2 [mitochondria] + 9 H+ [mitochondria] + 9 NADH [mitochondria] | several | - | ECHS1 | -
(No8) | 1.8769e-05 prot_P55084 [extracellular] + pmet_HMR_3413 [mitochondria] => 10 acetyl-CoA [mitochondria] + 7 FADH2 [mitochondria] + 9 H+ [mitochondria] + 9 NADH [mitochondria] | several | - | HADHB | -
(No9) | 1.3759e-06 prot_Q16836 [extracellular] + pmet_HMR_3413 [mitochondria] => 10 acetyl-CoA [mitochondria] + 7 FADH2 [mitochondria] + 9 H+ [mitochondria] + 9 NADH [mitochondria] | several | - | HADH | -
(No10) | 1.8769e-05 prot_P42765 [extracellular] + pmet_HMR_3413 [mitochondria] => 10 acetyl-CoA [mitochondria] + 7 FADH2 [mitochondria] + 9 H+ [mitochondria] + 9 NADH [mitochondria] | several | - | ACAA2 | -
(No11) | 2.8637e-08 prot_Q9H845 [extracellular] + pmet_HMR_3413 [mitochondria] => 10 acetyl-CoA [mitochondria] + 7 FADH2 [mitochondria] + 9 H+ [mitochondria] + 9 NADH [mitochondria] | several | - | ACAD9 | -
(arm) | (5Z,8Z,11Z)-eicosatrienoyl-CoA + 9 CoA + 6 FAD + 9 H2O + 9 NAD+ => pmet_HMR_3414 | mitochondria | - | ACAA1 or HSD17B10 or ACADVL or HADHA or ACADL or ACADM or ECHS1 or HADHB or HADH or ACAA2 or ACAD9 | -
(No1) | 1.8769e-05 prot_P09110 [extracellular] + pmet_HMR_3414 [mitochondria] => 10 acetyl-CoA [mitochondria] + 6 FADH2 [mitochondria] + 9 H+ [mitochondria] + 9 NADH [mitochondria] | several | - | ACAA1 | -
(No2) | 1.3759e-06 prot_Q99714 [extracellular] + pmet_HMR_3414 [mitochondria] => 10 acetyl-CoA [mitochondria] + 6 FADH2 [mitochondria] + 9 H+ [mitochondria] + 9 NADH [mitochondria] | several | - | HSD17B10 | -
(No3) | 6.825e-06 prot_P49748 [extracellular] + pmet_HMR_3414 [mitochondria] => 10 acetyl-CoA [mitochondria] + 6 FADH2 [mitochondria] + 9 H+ [mitochondria] + 9 NADH [mitochondria] | several | - | ACADVL | -
(No4) | 2.3837e-06 prot_P40939 [extracellular] + pmet_HMR_3414 [mitochondria] => 10 acetyl-CoA [mitochondria] + 6 FADH2 [mitochondria] + 9 H+ [mitochondria] + 9 NADH [mitochondria] | several | - | HADHA | -
(No5) | 0.00012346 prot_P28330 [extracellular] + pmet_HMR_3414 [mitochondria] => 10 acetyl-CoA [mitochondria] + 6 FADH2 [mitochondria] + 9 H+ [mitochondria] + 9 NADH [mitochondria] | several | - | ACADL | -
(No6) | 1.4468e-05 prot_P11310 [extracellular] + pmet_HMR_3414 [mitochondria] => 10 acetyl-CoA [mitochondria] + 6 FADH2 [mitochondria] + 9 H+ [mitochondria] + 9 NADH [mitochondria] | several | - | ACADM | -
(No7) | 4.9017e-08 prot_P30084 [extracellular] + pmet_HMR_3414 [mitochondria] => 10 acetyl-CoA [mitochondria] + 6 FADH2 [mitochondria] + 9 H+ [mitochondria] + 9 NADH [mitochondria] | several | - | ECHS1 | -
(No8) | 1.8769e-05 prot_P55084 [extracellular] + pmet_HMR_3414 [mitochondria] => 10 acetyl-CoA [mitochondria] + 6 FADH2 [mitochondria] + 9 H+ [mitochondria] + 9 NADH [mitochondria] | several | - | HADHB | -
(No9) | 1.3759e-06 prot_Q16836 [extracellular] + pmet_HMR_3414 [mitochondria] => 10 acetyl-CoA [mitochondria] + 6 FADH2 [mitochondria] + 9 H+ [mitochondria] + 9 NADH [mitochondria] | several | - | HADH | -
(No10) | 1.8769e-05 prot_P42765 [extracellular] + pmet_HMR_3414 [mitochondria] => 10 acetyl-CoA [mitochondria] + 6 FADH2 [mitochondria] + 9 H+ [mitochondria] + 9 NADH [mitochondria] | several | - | ACAA2 | -
(No11) | 2.8637e-08 prot_Q9H845 [extracellular] + pmet_HMR_3414 [mitochondria] => 10 acetyl-CoA [mitochondria] + 6 FADH2 [mitochondria] + 9 H+ [mitochondria] + 9 NADH [mitochondria] | several | - | ACAD9 | -
(arm) | (11Z)-docosenoyl-CoA + 10 CoA + 9 FAD + 10 H2O + 10 NAD+ => pmet_HMR_3416 | mitochondria | - | ACAA1 or HSD17B10 or ACADVL or HADHA or ACADL or ACADM or ECHS1 or HADHB or HADH or ACAA2 or ACAD9 | -
(No1) | 1.8769e-05 prot_P09110 [extracellular] + pmet_HMR_3416 [mitochondria] => 11 acetyl-CoA [mitochondria] + 9 FADH2 [mitochondria] + 10 H+ [mitochondria] + 10 NADH [mitochondria] | several | - | ACAA1 | -
(No2) | 1.5288e-06 prot_Q99714 [extracellular] + pmet_HMR_3416 [mitochondria] => 11 acetyl-CoA [mitochondria] + 9 FADH2 [mitochondria] + 10 H+ [mitochondria] + 10 NADH [mitochondria] | several | - | HSD17B10 | -
(No3) | 6.825e-06 prot_P49748 [extracellular] + pmet_HMR_3416 [mitochondria] => 11 acetyl-CoA [mitochondria] + 9 FADH2 [mitochondria] + 10 H+ [mitochondria] + 10 NADH [mitochondria] | several | - | ACADVL | -
(No4) | 2.3837e-06 prot_P40939 [extracellular] + pmet_HMR_3416 [mitochondria] => 11 acetyl-CoA [mitochondria] + 9 FADH2 [mitochondria] + 10 H+ [mitochondria] + 10 NADH [mitochondria] | several | - | HADHA | -
(No5) | 0.00012346 prot_P28330 [extracellular] + pmet_HMR_3416 [mitochondria] => 11 acetyl-CoA [mitochondria] + 9 FADH2 [mitochondria] + 10 H+ [mitochondria] + 10 NADH [mitochondria] | several | - | ACADL | -
(No6) | 1.4468e-05 prot_P11310 [extracellular] + pmet_HMR_3416 [mitochondria] => 11 acetyl-CoA [mitochondria] + 9 FADH2 [mitochondria] + 10 H+ [mitochondria] + 10 NADH [mitochondria] | several | - | ACADM | -
(No7) | 4.9017e-08 prot_P30084 [extracellular] + pmet_HMR_3416 [mitochondria] => 11 acetyl-CoA [mitochondria] + 9 FADH2 [mitochondria] + 10 H+ [mitochondria] + 10 NADH [mitochondria] | several | - | ECHS1 | -
(No8) | 1.8769e-05 prot_P55084 [extracellular] + pmet_HMR_3416 [mitochondria] => 11 acetyl-CoA [mitochondria] + 9 FADH2 [mitochondria] + 10 H+ [mitochondria] + 10 NADH [mitochondria] | several | - | HADHB | -
(No9) | 1.5288e-06 prot_Q16836 [extracellular] + pmet_HMR_3416 [mitochondria] => 11 acetyl-CoA [mitochondria] + 9 FADH2 [mitochondria] + 10 H+ [mitochondria] + 10 NADH [mitochondria] | several | - | HADH | -